Glutamate metabolism in Bacillus thuringiensis serovar berliner ATCC 10792
Subsystem of AGORA2 Bacillus thuringiensis serovar berliner ATCC 10792, a genome-scale metabolic model of Bacillus thuringiensis serovar berliner ATCC 10792, version 2.01. It holds 11 reactions and 14 genes.

1. 1-pyrroline-5-carboxylate dehydrogenase, EC 1.5.1.12
   1-Pyrroline-5-carboxylate + 2 H2O + NAD+ → L-glutamate + H+ + NADH  (cytosol)
   Genes: pruA [BTHUR0008_RS01470]

2. Glutamine Synthetase, EC 6.3.1.2
   ATP + L-glutamate + Ammonium → ADP + L-glutamine + H+ + phosphate  (cytosol)
   Genes: 527031.3.5322_18.peg

3. glutaminase, EC 1.4.1.13, 1.4.7.1, 3.5.1.2, 3.5.1.38, 4.3.3.6, 6.3.4.2, 6.3.5.2, 6.3.5.4, 6.3.5.5
   L-glutamine + H2O → L-glutamate + Ammonium  (cytosol)
   Genes: 527031.3.1370.peg or 527031.3.1538.peg

4. glutamate dehydrogenase (NAD), EC 1.4.1.4
   L-glutamate + H2O + NAD+ → 2-Oxoglutarate + H+ + NADH + Ammonium  (cytosol)
   Genes: 527031.3.3135_6.peg

5. 4-aminobutyrate transaminase, EC 2.6.1.19
   4-Aminobutanoate + 2-Oxoglutarate → L-glutamate + Succinic semialdehyde  (cytosol)
   Genes: gabT [BTHUR0008_RS01545]

6. glutamate dehydrogenase (NADP), EC 1.4.1.4
   L-glutamate + H2O + NADP+ ⇌ 2-Oxoglutarate + H+ + NADPH + Ammonium  (cytosol)
   Genes: 527031.3.3135_2.peg

7. D-alanine transaminase, EC 2.6.1.21
   2-Oxoglutarate + D-alanine ⇌ D-Glutamate + Pyruvate  (cytosol)
   Genes: dat [BTHUR0008_RS10350] or BTHUR0008_RS24465

8. glutamate racemase, EC 5.1.1.3
   D-Glutamate ⇌ L-glutamate  (cytosol)
   Genes: 527031.3.2453.peg or 527031.3.6232.peg

9. L-Glutamate:NADP+ oxidoreductase (transaminating), EC 1.4.1.13
   2 L-glutamate + NADP+ ⇌ 2-Oxoglutarate + L-glutamine + H+ + NADPH  (cytosol)
   Genes: (BTHUR0008_RS02335 or BTHUR0008_RS12655) and unknown gene

10. glutamate synthase (NADH2), EC 1.4.1.13
   2-Oxoglutarate + L-glutamine + H+ + NADH → 2 L-glutamate + NAD+  (cytosol)
   Genes: 527031.3.1449_1.peg

11. 1-pyrroline-5-carboxylate dehydrogenase, EC 1.5.1.12
   L-Glutamate 5-semialdehyde + H2O + NAD+ → L-glutamate + 2 H+ + NADH  (cytosol)
   Genes: pruA [BTHUR0008_RS01470]